# 2-Oxocarboxylic acid metabolism - Brucella canis Oliveri
KEGG pathway bol01210
Organism: Brucella canis Oliveri (Prokaryotes > Bacteria > Alphaproteobacteria > Brucella)
The steps and any description are KEGG's general ones. This genome's genes are matched to them by orthology.
Class: Pathway map

2-Oxocarboxylic acids, also called 2-oxo acids and alpha-keto acids, are the most elementary set of metabolites that includes pyruvate (2-oxopropanoate), 2-oxobutanoate, oxaloacetate (2-oxosuccinate) and 2-oxoglutarate. This diagram illustrates the architecture of chain extension and modification reaction modules for 2-oxocarboxylic acids. The chain extension module RM001 is a tricarboxylic pathway where acetyl-CoA derived carbon is used to extend the chain length by one. The chain modification modules RM002 (including RM032) and RM033, together with a reductive amination step (RC00006 or RC00036), generate basic and branched-chain amino acids, respectively. The modification module RM030 is used in the biosynthesis of glucosinolates, a class of plant secondary metabolites, for conversion to oxime followed by addition of thio-glucose moiety. Furthermore, the chain extension from 2-oxoadipate to 2-oxosuberate is followed by coenzyme B biosynthesis in methonogenic archaea.

## Valine/isoleucine biosynthesis, pyruvate => valine / 2-oxobutanoate => isoleucine (module M00019, complete in this genome)
(1) Pyruvate => (S)-2-Acetolactate. (S)-2-Acetolactate + CO2 <=> 2 Pyruvate (R00226, EC 2.2.1.6). Catalysed by acetolactate synthase I/II/III large subunit: ilvB (BCOUA_I1389), BCOUA_II0945; acetolactate synthase I/III small subunit: ilvN (BCOUA_I1388).
(2) (S)-2-Acetolactate <=> 3-Hydroxy-3-methyl-2-oxobutanoic acid (R05071, EC 1.1.1.86). Catalysed by ketol-acid reductoisomerase: ilvC (BCOUA_I1380).
(3) 3-Hydroxy-3-methyl-2-oxobutanoic acid => (R)-2,3-Dihydroxy-3-methylbutanoate. (R)-2,3-Dihydroxy-3-methylbutanoate + NADP+ <=> 3-Hydroxy-3-methyl-2-oxobutanoic acid + NADPH + H+ (R04440, EC 1.1.1.86). Catalysed by ketol-acid reductoisomerase: ilvC.
Alternative to steps 2-3: (S)-2-Acetolactate => (R)-2,3-Dihydroxy-3-methylbutanoate. (R)-2,3-Dihydroxy-3-methylbutanoate + NADP+ <=> (S)-2-Acetolactate + NADPH + H+ (R04439, EC 1.1.1.86). Catalysed by ketol-acid reductoisomerase: ilvC.
(4) (R)-2,3-Dihydroxy-3-methylbutanoate => 3-Methyl-2-oxobutanoic acid. (R)-2,3-Dihydroxy-3-methylbutanoate <=> 3-Methyl-2-oxobutanoic acid + H2O (R04441, EC 4.2.1.9). Catalysed by dihydroxy-acid dehydratase: ilvD (BCOUA_I0099).
(5) 3-Methyl-2-oxobutanoic acid <=> L-Valine. L-Valine + 2-Oxoglutarate <=> 3-Methyl-2-oxobutanoic acid + L-Glutamate (R01214, EC 2.6.1.42). Catalysed by branched-chain amino acid aminotransferase: BCOUA_II0667.
(6) New starting compound: 2-Oxobutanoate => (S)-2-Aceto-2-hydroxybutanoate. Pyruvate + 2-Oxobutanoate <=> (S)-2-Aceto-2-hydroxybutanoate + CO2 (R08648, EC 2.2.1.6). Catalysed by acetolactate synthase I/II/III large subunit: ilvB, BCOUA_II0945; acetolactate synthase I/III small subunit: ilvN.
(7) (S)-2-Aceto-2-hydroxybutanoate <=> (R)-3-Hydroxy-3-methyl-2-oxopentanoate (R05069, EC 1.1.1.86). Catalysed by ketol-acid reductoisomerase: ilvC.
(8) (R)-3-Hydroxy-3-methyl-2-oxopentanoate => (R)-2,3-Dihydroxy-3-methylpentanoate. (R)-2,3-Dihydroxy-3-methylpentanoate + NADP+ <=> (R)-3-Hydroxy-3-methyl-2-oxopentanoate + NADPH + H+ (R05068, EC 1.1.1.86). Catalysed by ketol-acid reductoisomerase: ilvC.
(9) (R)-2,3-Dihydroxy-3-methylpentanoate => (S)-3-Methyl-2-oxopentanoic acid. (R)-2,3-Dihydroxy-3-methylpentanoate <=> (S)-3-Methyl-2-oxopentanoic acid + H2O (R05070, EC 4.2.1.9). Catalysed by dihydroxy-acid dehydratase: ilvD.
(10) (S)-3-Methyl-2-oxopentanoic acid <=> L-Isoleucine. L-Isoleucine + 2-Oxoglutarate <=> (S)-3-Methyl-2-oxopentanoic acid + L-Glutamate (R02199, EC 2.6.1.42). Catalysed by branched-chain amino acid aminotransferase: BCOUA_II0667.

## Citrate cycle, first carbon oxidation, oxaloacetate => 2-oxoglutarate (module M00010, complete in this genome)
(1) Oxaloacetate + Acetyl-CoA => Citrate. Citrate + CoA <=> Acetyl-CoA + H2O + Oxaloacetate (R00351, EC 2.3.3.1). Catalysed by citrate synthase: gltA (BCOUA_I1148).
(2) Citrate => Isocitrate. Citrate <=> cis-Aconitate + H2O (R01325, EC 4.2.1.3). Catalysed by aconitate hydratase A / 2-methylisocitrate dehydratase: acnA (BCOUA_I0093). Then: Isocitrate <=> cis-Aconitate + H2O (R01900, EC 4.2.1.3). Catalysed by aconitate hydratase A / 2-methylisocitrate dehydratase: acnA. Alternatively: Citrate <=> Isocitrate (R01324, EC 4.2.1.3). Catalysed by aconitate hydratase A / 2-methylisocitrate dehydratase: acnA.
(3) Isocitrate => 2-Oxoglutarate. Isocitrate + NADP+ <=> Oxalosuccinate + NADPH + H+ (R01899, EC 1.1.1.42). Catalysed by isocitrate dehydrogenase: BCOUA_I1199. Then: Oxalosuccinate <=> 2-Oxoglutarate + CO2 (R00268, EC 1.1.1.42). Catalysed by isocitrate dehydrogenase: BCOUA_I1199. Alternatively: Isocitrate + NADP+ <=> 2-Oxoglutarate + CO2 + NADPH + H+ (R00267, EC 1.1.1.42). Catalysed by isocitrate dehydrogenase: BCOUA_I1199.

## Ornithine biosynthesis, glutamate => ornithine (module M00028, complete in this genome)
(1) L-Glutamate => N-Acetyl-L-glutamate. Acetyl-CoA + L-Glutamate <=> CoA + N-Acetyl-L-glutamate (R00259, EC 2.3.1.1). Catalysed by glutamate N-acetyltransferase / amino-acid N-acetyltransferase: argJ (BCOUA_I1941).
(2) N-Acetyl-L-glutamate => N-Acetyl-L-glutamate 5-phosphate. ATP + N-Acetyl-L-glutamate <=> ADP + N-Acetyl-L-glutamate 5-phosphate (R02649, EC 2.7.2.8). Catalysed by acetylglutamate kinase: argB (BCOUA_II1025).
(3) N-Acetyl-L-glutamate 5-phosphate => N-Acetyl-L-glutamate 5-semialdehyde. N-Acetyl-L-glutamate 5-semialdehyde + Orthophosphate + NADP+ <=> N-Acetyl-L-glutamate 5-phosphate + NADPH + H+ (R03443, EC 1.2.1.38). Catalysed by N-acetyl-gamma-glutamyl-phosphate reductase: argC (BCOUA_I0788).
(4) N-Acetyl-L-glutamate 5-semialdehyde => N-Acetylornithine. N-Acetylornithine + 2-Oxoglutarate <=> N-Acetyl-L-glutamate 5-semialdehyde + L-Glutamate (R02283, EC 2.6.1.11). Catalysed by acetylornithine/N-succinyldiaminopimelate aminotransferase: BCOUA_I0301.
(5) N-Acetylornithine => L-Ornithine. N-Acetylornithine + L-Glutamate <=> L-Ornithine + N-Acetyl-L-glutamate (R02282, EC 2.3.1.35). Catalysed by glutamate N-acetyltransferase / amino-acid N-acetyltransferase: argJ.

## Leucine biosynthesis, 2-oxoisovalerate => 2-oxoisocaproate (module M00432, complete in this genome)
(1) 3-Methyl-2-oxobutanoic acid + Acetyl-CoA => alpha-Isopropylmalate. alpha-Isopropylmalate + CoA <=> Acetyl-CoA + 3-Methyl-2-oxobutanoic acid + H2O (R01213, EC 2.3.3.13). Catalysed by 2-isopropylmalate synthase: BCOUA_I0678, BCOUA_I0679, leuA (BCOUA_I1566).
(2) alpha-Isopropylmalate => (2R,3S)-3-Isopropylmalate. alpha-Isopropylmalate <=> 2-Isopropylmaleate + H2O (R03968, EC 4.2.1.33). Catalysed by 3-isopropylmalate/(R)-2-methylmalate dehydratase large subunit: leuC (BCOUA_I1906); 3-isopropylmalate/(R)-2-methylmalate dehydratase small subunit: leuD (BCOUA_II0883). Then: (2R,3S)-3-Isopropylmalate <=> 2-Isopropylmaleate + H2O (R04001, EC 4.2.1.33). Catalysed by 3-isopropylmalate/(R)-2-methylmalate dehydratase large subunit: leuC; 3-isopropylmalate/(R)-2-methylmalate dehydratase small subunit: leuD.
(3) (2R,3S)-3-Isopropylmalate => 4-Methyl-2-oxopentanoate. (2R,3S)-3-Isopropylmalate + NAD+ <=> (2S)-2-Isopropyl-3-oxosuccinate + NADH + H+ (R04426, EC 1.1.1.85). Catalysed by 3-isopropylmalate dehydrogenase: leuB (BCOUA_II0890). Then: 4-Methyl-2-oxopentanoate + CO2 <=> (2S)-2-Isopropyl-3-oxosuccinate (R01652). Non-enzymatic.

## Isoleucine biosynthesis, pyruvate => 2-oxobutanoate (module M00535, partly present)
(1) Pyruvate => (R)-2-Methylmalate. Reaction R07399. No gene is listed for this step.
(2) (R)-2-Methylmalate => 2-Methylmaleate. (R)-2-Methylmalate <=> 2-Methylmaleate + H2O (R03896, EC 4.2.1.35). Catalysed by 3-isopropylmalate/(R)-2-methylmalate dehydratase large subunit: leuC; 3-isopropylmalate/(R)-2-methylmalate dehydratase small subunit: leuD.
(3) 2-Methylmaleate => D-erythro-3-Methylmalate. 2-Methylmaleate + H2O <=> D-erythro-3-Methylmalate (R03898, EC 4.2.1.35). Catalysed by 3-isopropylmalate/(R)-2-methylmalate dehydratase large subunit: leuC; 3-isopropylmalate/(R)-2-methylmalate dehydratase small subunit: leuD.
(4) D-erythro-3-Methylmalate => 2-Oxobutanoate. 2-Oxobutanoate + CO2 + NADH + H+ <=> D-erythro-3-Methylmalate + NAD+ (R00994, EC 1.1.1.85). Catalysed by 3-isopropylmalate dehydrogenase: leuB.

## Further reactions
L-Aspartate => 4-Phospho-L-aspartate. ATP + L-Aspartate <=> ADP + 4-Phospho-L-aspartate (R00480, EC 2.7.2.4). Catalysed by aspartate kinase: BCOUA_I1871.
4-Phospho-L-aspartate => L-Aspartate 4-semialdehyde. L-Aspartate 4-semialdehyde + Orthophosphate + NADP+ <=> 4-Phospho-L-aspartate + NADPH + H+ (R02291, EC 1.2.1.11). Catalysed by aspartate-semialdehyde dehydrogenase: asd (BCOUA_II0887).
Links 2-Oxoglutarate + L-Phenylalanine and L-Glutamate + Phenylpyruvate. L-Phenylalanine + 2-Oxoglutarate <=> Phenylpyruvate + L-Glutamate (R00694, EC 2.6.1.1). Catalysed by aspartate aminotransferase: aspC (BCOUA_I1495).
Links 2-Oxoglutarate + L-Tyrosine and L-Glutamate + 3-(4-Hydroxyphenyl)pyruvate. L-Tyrosine + 2-Oxoglutarate <=> 3-(4-Hydroxyphenyl)pyruvate + L-Glutamate (R00734, EC 2.6.1.1). Catalysed by aspartate aminotransferase: aspC.
2-Oxoglutarate => Succinyl-CoA. 2-Oxoglutarate + CoA + NAD+ <=> Succinyl-CoA + CO2 + NADH + H+ (R08549, EC 1.2.1.105). Catalysed by 2-oxoglutarate dehydrogenase E1 component: sucA (BCOUA_I1923); dihydrolipoyl dehydrogenase: lpdA-1 (BCOUA_I1126), lpdA-2 (BCOUA_I1918), lpdA-3 (BCOUA_II0527); 2-oxoglutarate dehydrogenase E2 component (dihydrolipoamide succinyltransferase): sucB (BCOUA_I1922).
2-Oxoadipate => Glutaryl-CoA. 2-Oxoadipate + CoA + NAD+ <=> Glutaryl-CoA + CO2 + NADH + H+ (R01933, EC 1.2.1.-). Catalysed by dihydrolipoyl dehydrogenase: lpdA-1, lpdA-2, lpdA-3; 2-oxoglutarate dehydrogenase E2 component (dihydrolipoamide succinyltransferase): sucB.
Pyruvate => Acetyl-CoA. Pyruvate + CoA + NAD+ <=> Acetyl-CoA + CO2 + NADH + H+ (R00209, EC 1.2.1.104). Catalysed by pyruvate dehydrogenase E1 component subunit alpha: pdhA (BCOUA_I1129); pyruvate dehydrogenase E1 component subunit beta: pdhB (BCOUA_I1128); dihydrolipoyl dehydrogenase: lpdA-1, lpdA-2, lpdA-3; pyruvate dehydrogenase E2 component (dihydrolipoyllysine-residue acetyltransferase): aceF (BCOUA_I1127), BCOUA_II0033.
3-Methyl-2-oxobutanoic acid => 2-Methylpropanoyl-CoA. 3-Methyl-2-oxobutanoic acid + CoA + NAD+ <=> 2-Methylpropanoyl-CoA + CO2 + NADH + H+ (R01210, EC 1.2.1.25). Catalysed by 2-oxoisovalerate dehydrogenase E1 component subunit alpha: BCOUA_II0524; 2-oxoisovalerate dehydrogenase E1 component subunit beta: BCOUA_II0525; dihydrolipoyl dehydrogenase: lpdA-1, lpdA-2, lpdA-3; 2-oxoisovalerate dehydrogenase E2 component (dihydrolipoyl transacylase): BCOUA_II0526; 2-oxoisovalerate dehydrogenase E1 component: BCOUA_II0032.
2-Oxobutanoate <=> (S)-2-Aminobutanoate. (S)-2-Aminobutanoate + 2-Oxoglutarate <=> 2-Oxobutanoate + L-Glutamate (R10991, EC 2.6.1.42). Catalysed by branched-chain amino acid aminotransferase: BCOUA_II0667.
(S)-3-Methyl-2-oxopentanoic acid => (S)-2-Methylbutanoyl-CoA. (S)-3-Methyl-2-oxopentanoic acid + CoA + NAD+ <=> (S)-2-Methylbutanoyl-CoA + CO2 + NADH + H+ (R03171, EC 1.2.1.25). Catalysed by 2-oxoisovalerate dehydrogenase E1 component subunit alpha: BCOUA_II0524; 2-oxoisovalerate dehydrogenase E1 component subunit beta: BCOUA_II0525; dihydrolipoyl dehydrogenase: lpdA-1, lpdA-2, lpdA-3; 2-oxoisovalerate dehydrogenase E2 component (dihydrolipoyl transacylase): BCOUA_II0526; 2-oxoisovalerate dehydrogenase E1 component: BCOUA_II0032.
Oxaloacetate <=> L-Aspartate. L-Aspartate + 2-Oxoglutarate <=> Oxaloacetate + L-Glutamate (R00355, EC 2.6.1.1). Catalysed by aspartate aminotransferase: aspC.
alpha-Isopropylmalate => (2R,3S)-3-Isopropylmalate. (2R,3S)-3-Isopropylmalate <=> alpha-Isopropylmalate (R10170, EC 4.2.1.33). Catalysed by 3-isopropylmalate/(R)-2-methylmalate dehydratase large subunit: leuC; 3-isopropylmalate/(R)-2-methylmalate dehydratase small subunit: leuD.
(2R,3S)-3-Isopropylmalate => 4-Methyl-2-oxopentanoate. (2R,3S)-3-Isopropylmalate + NAD+ <=> 4-Methyl-2-oxopentanoate + CO2 + NADH + H+ (R10052, EC 1.1.1.85). Catalysed by 3-isopropylmalate dehydrogenase: leuB.
4-Methyl-2-oxopentanoate <=> L-Leucine. L-Leucine + 2-Oxoglutarate <=> 4-Methyl-2-oxopentanoate + L-Glutamate (R01090, EC 2.6.1.42). Catalysed by branched-chain amino acid aminotransferase: BCOUA_II0667.
4-Methyl-2-oxopentanoate => 3-Methylbutanoyl-CoA. 4-Methyl-2-oxopentanoate + CoA + NAD+ <=> 3-Methylbutanoyl-CoA + CO2 + NADH + H+ (R01651, EC 1.2.1.25). Catalysed by 2-oxoisovalerate dehydrogenase E1 component subunit alpha: BCOUA_II0524; 2-oxoisovalerate dehydrogenase E1 component subunit beta: BCOUA_II0525; dihydrolipoyl dehydrogenase: lpdA-1, lpdA-2, lpdA-3; 2-oxoisovalerate dehydrogenase E2 component (dihydrolipoyl transacylase): BCOUA_II0526; 2-oxoisovalerate dehydrogenase E1 component: BCOUA_II0032.
2-(2'-Methylthio)ethylmalic acid <=> 3-(2'-Methylthio)ethylmalic acid (R08620, EC 4.2.1.170). Catalysed by 3-isopropylmalate/(R)-2-methylmalate dehydratase large subunit: leuC.
Links 2-Oxo-5-methylthiopentanoic acid and Homomethionine. 2-Oxo-5-methylthiopentanoic acid + L-Amino acid <=> Homomethionine + 2-Oxo acid (R08622, EC 2.6.1.-). Catalysed by branched-chain amino acid aminotransferase: BCOUA_II0667.
2-(3'-Methylthio)propylmalic acid <=> 3-(3'-Methylthio)propylmalic acid (R08624, EC 4.2.1.170). Catalysed by 3-isopropylmalate/(R)-2-methylmalate dehydratase large subunit: leuC.
Links 2-Oxo-6-methylthiohexanoic acid and Dihomomethionine. 2-Oxo-6-methylthiohexanoic acid + L-Amino acid <=> Dihomomethionine + 2-Oxo acid (R08626, EC 2.6.1.-). Catalysed by branched-chain amino acid aminotransferase: BCOUA_II0667.
2-(4'-Methylthio)butylmalic acid <=> 3-(4'-Methylthio)butylmalic acid (R08628, EC 4.2.1.170). Catalysed by 3-isopropylmalate/(R)-2-methylmalate dehydratase large subunit: leuC.
2-(5'-Methylthio)pentylmalic acid <=> 3-(5'-Methylthio)pentylmalic acid (R08634, EC 4.2.1.170). Catalysed by 3-isopropylmalate/(R)-2-methylmalate dehydratase large subunit: leuC.
2-(6'-Methylthio)hexylmalic acid <=> 3-(6'-Methylthio)hexylmalic acid (R08641, EC 4.2.1.170). Catalysed by 3-isopropylmalate/(R)-2-methylmalate dehydratase large subunit: leuC.
2-(7'-Methylthio)heptylmalic acid <=> 3-(7'-Methylthio)heptylmalic acid (R08645, EC 4.2.1.170). Catalysed by 3-isopropylmalate/(R)-2-methylmalate dehydratase large subunit: leuC.

## Modules complete in this genome
Valine/isoleucine biosynthesis, pyruvate => valine / 2-oxobutanoate => isoleucine (M00019)
Ornithine biosynthesis, glutamate => ornithine (M00028)
Citrate cycle, first carbon oxidation, oxaloacetate => 2-oxoglutarate (M00010)
Citrate cycle, second carbon oxidation, 2-oxoglutarate => oxaloacetate (M00011)
Leucine biosynthesis, 2-oxoisovalerate => 2-oxoisocaproate (M00432)
Pyruvate oxidation, pyruvate => acetyl-CoA (M00307)
